Pathway: Homologous recombination - Listeria monocytogenes 07PF0776 (serotype 4b)
KEGG pathway lmp03440
Organism: Listeria monocytogenes 07PF0776 (serotype 4b) (Prokaryotes > Bacteria > Bacilli > Listeria)
Projected from a reference pathway through KEGG orthologs, so not all of it need apply to this organism.
Class: Genetic Information Processing > Replication and repair

Homologous recombination (HR) is essential for the accurate repair of DNA double-strand breaks (DSBs), potentially lethal lesions. HR takes place in the late S-G2 phase of the cell cycle and involves the generation of a single-stranded region of DNA, followed by strand invasion, formation of a Holliday junction, DNA synthesis using the intact strand as a template, branch migration and resolution. It is investigated that RecA/Rad51 family proteins play a central role. The breast cancer susceptibility protein Brca2 and the RecQ helicase BLM (Bloom syndrome mutated) are tumor suppressors that maintain genome integrity, at least in part, through HR.

[Genes]
- MUO_07855: single-stranded-DNA-specific exonuclease RecJ [K07462; EC 3.1.-.-]
- MUO_00275: single-strand binding protein [K03111]
- MUO_12600: single-strand DNA-binding protein [K03111]
- recF (MUO_00025): recombination protein F [K03629]
- recO (MUO_07525): DNA repair protein RecO [K03584]
- recR (MUO_13530): recombination protein RecR [K06187]
- recA (MUO_07215): recombinase A [K03553]
- MUO_08055: DNA polymerase I [K02335; EC 2.7.7.7]
- ruvA (MUO_07895): Holliday junction DNA helicase RuvA [K03550]
- ruvB (MUO_07890): Holliday junction DNA helicase RuvB [K03551; EC 5.6.2.4]
- MUO_09300: ATP-dependent DNA helicase RecG [K03655; EC 5.6.2.4]
- MUO_07775: exodeoxyribonuclease V [K03581; EC 3.1.11.5]
- MUO_08100: DNA polymerase III, alpha subunit [K02337; EC 2.7.7.7]
- polC (MUO_06820): DNA polymerase III PolC [K03763; EC 2.7.7.7]
- MUO_00010: DNA polymerase III subunit beta [K02338; EC 2.7.7.7]
- MUO_13540: DNA polymerase III subunits gamma and tau [K02343; EC 2.7.7.7]
- holA (MUO_07630): DNA polymerase III subunit delta [K02340; EC 2.7.7.7]
- MUO_00975: DNA polymerase III subunit delta' [K02341; EC 2.7.7.7]
- MUO_09365: primosome assembly protein PriA [K04066; EC 5.6.2.4]
